Pyrimidine metabolism in Burkholderia cenocepacia (strain AU 1054)
Subsystem of Path2Models BMID000000141218, a genome-scale metabolic model of Burkholderia cenocepacia (strain AU 1054). It holds 69 reactions and 87 genes.
The model assigns no subsystems; reactions are grouped by the KEGG pathway of their KEGG reaction, so a group may be only a fragment of its pathway. Arrows are two-way because the pipeline did not curate directions.

1. ATP:UMP phosphotransferase (MNXR56029_i), EC 2.7.4.14, 2.7.4.22, 2.7.4.25, 2.7.4.4
   UDP + ADP <-> ATP + UMP(2-)  (intracellular)
   Genes: Bcen_6060 or Bcen_0567 or MetaCyc_GHKX_6154_MONOMER or MetaCyc_GHKX_583_MONOMER

2. UMP:diphosphate phospho-alpha-D-ribosyltransferase (MNXR56037_i), EC 2.4.2.9
   uracil + 5-phosphoribosyl diphosphate <-> diphosphate(3-) + UMP(2-)  (intracellular)
   Genes: Bcen_0384 or Bcen_1681 or MetaCyc_GHKX_391_MONOMER or MetaCyc_GHKX_1722_MONOMER

3. Orotidine-5'-phosphate:diphosphate phospho-alpha-D-ribosyl-transferase (MNXR55810_i), EC 2.4.2.10
   orotate + 5-phosphoribosyl diphosphate <-> diphosphate(3-) + orotidine 5'-phosphate(3-)  (intracellular)
   Genes: Bcen_2789 or MetaCyc_GHKX_2854_MONOMER

4. orotidine-5'-phosphate carboxy-lyase (UMP-forming) (MNXR3967_i), EC 4.1.1.23
   H(+) + orotidine 5'-phosphate(3-) <-> CO(2) + UMP(2-)  (intracellular)
   Genes: Bcen_0143 or MetaCyc_GHKX_148_MONOMER

5. N-Carbamoyl-beta-alanine amidohydrolase (MNXR5290_i), EC 3.5.1.6
   2 H(+) + H2O + N-carbamoyl-beta-alaninate <-> CO(2) + beta-alanine zwitterion + NH4(+)  (intracellular)

6. CTP aminohydrolase (MNXR1476_i), EC 3.5.4.13
   H(+) + H2O + CTP(3-) <-> UTP (3-) + NH4(+)  (intracellular)
   Genes: Bcen_1822

7. UTP:ammonia ligase (ADP-forming) (MNXR1317_i), EC 6.3.4.2
   2 H(+) + CTP(3-) + ADP + phosphate <-> UTP (3-) + NH4(+) + ATP  (intracellular)
   Genes: Bcen_5968

8. Cytidine aminohydrolase (MNXR1374_i), EC 3.5.4.5
   H(+) + H2O + cytidine <-> NH4(+) + uridine  (intracellular)
   Genes: Bcen_1590 or MetaCyc_GHKX_1625_MONOMER

9. Cytosine aminohydrolase (MNXR1306_i), EC 3.5.4.1
   H(+) + H2O + cytosine <-> NH4(+) + uracil  (intracellular)
   Genes: Bcen_4038 or Bcen_5235 or Bcen_5236 or MetaCyc_GHKX_5312_MONOMER or MetaCyc_GHKX_5313_MONOMER

10. dCTP aminohydrolase (MNXR1475_i), EC 3.5.4.13, 3.5.4.14
   H(+) + H2O + dCTP(3-) <-> NH4(+) + dUTP(3-)  (intracellular)
   Genes: Bcen_1822 or MetaCyc_GHKX_1865_MONOMER

11. dUTP nucleotidohydrolase (MNXR1816_i), EC 3.6.1.19, 3.6.1.23
   H2O + dUTP(3-) <-> H(+) + diphosphate(3-) + dUMP  (intracellular)
   Genes: Bcen_1904 or Bcen_0517 or MetaCyc_GHKX_1949_MONOMER

12. ATP:dUMP phosphotransferase (MNXR56041_i), EC 2.7.4.14, 2.7.4.22, 2.7.4.25, 2.7.4.4, 2.7.4.9, 2.7.4.-
   dUDP + ADP <-> dUMP + ATP  (intracellular)
   Genes: Bcen_6186

13. 5,10-Methylenetetrahydrofolate:dUMP C-methyltransferase (MNXR5095_i), EC 2.1.1.45
   (6R)-5,10-methylenetetrahydrofolate + dUMP <-> dTMP + dihydrofolate(2-)  (intracellular)
   Genes: Bcen_0606 or MetaCyc_GHKX_622_MONOMER

14. ATP:dTMP phosphotransferase (MNXR55303_i), EC 2.7.4.12, 2.7.4.9
   dTDP + ADP <-> dTMP + ATP  (intracellular)
   Genes: Bcen_6186 or MetaCyc_GHKX_6283_MONOMER

15. Thymidylate 5'-phosphohydrolase (MNXR3878_i), EC 3.1.3.35, 3.1.3.5
   H2O + dTMP <-> thymidine + phosphate  (intracellular)
   Genes: Bcen_4813 or Bcen_6256

16. thymidine:phosphate deoxy-alpha-D-ribosyltransferase (MNXR5093_i), EC 2.4.2.2, 2.4.2.4
   thymidine + phosphate <-> thymine + 2-deoxy-alpha-D-ribose 1-phosphate(2-)  (intracellular)
   Genes: Bcen_1591 or MetaCyc_GHKX_1626_MONOMER

17. deoxyuridine:orthophosphate 2-deoxy-D-ribosyltransferase (MNXR1813_i), EC 2.4.2.1, 2.4.2.2, 2.4.2.23, 2.4.2.4
   2'-deoxyuridine + phosphate <-> uracil + 2-deoxy-alpha-D-ribose 1-phosphate(2-)  (intracellular)
   Genes: Bcen_1591

18. uracil,FMNH2:oxygen oxidoreductase (uracil hydroxylating, ring-opening) (MNXR61268_i), EC 1.14.99.46
   H(+) + (Z)-3-ureidoacrylate peracid + flavin mononucleotide <-> uracil + FMNH2 + dioxygen  (intracellular)
   Genes: Bcen_4906

19. 5,6-Dihydrouracil:NADP+ oxidoreductase (MNXR1810_i), EC 1.3.1.1, 1.3.1.2
   H(+) + uracil + NADPH <-> NADP(+) + 5,6-dihydrouracil  (intracellular)
   Genes: MetaCyc_GHKX_1630_MONOMER

20. 5,6-Dihydrouracil amidohydrolase (MNXR1580_i), EC 3.5.2.2
   H2O + 5,6-dihydrouracil <-> H(+) + N-carbamoyl-beta-alaninate  (intracellular)
   Genes: Bcen_1593 or Bcen_6385 or MetaCyc_GHKX_6483_MONOMER or MetaCyc_GHKX_1628_MONOMER

21. 5,6-Dihydrouracil:NAD+ oxidoreductase (MNXR5810_i), EC 1.3.1.1
   H(+) + NADH(2-) + uracil <-> 5,6-dihydrouracil + NAD(+)  (intracellular)
   Genes: MetaCyc_GHKX_1630_MONOMER

22. (S)-dihydroorotate:NAD+ oxidoreductase (MNXR5700_i), EC 1.3.1.14, 1.3.3.2, 1.3.99.11
   H(+) + NADH(2-) + orotate <-> (S)-dihydroorotate + NAD(+)  (intracellular)
   Genes: Bcen_1074

23. (S)-dihydroorotate amidohydrolase (MNXR1576_i), EC 3.5.2.3
   H2O + (S)-dihydroorotate <-> H(+) + N-carbamoyl-L-aspartate(2-)  (intracellular)
   Genes: Bcen_0192 or Bcen_0386 or Bcen_3038 or MetaCyc_GHKX_3107_MONOMER or MetaCyc_GHKX_197_MONOMER or MetaCyc_GHKX_393_MONOMER

24. carbamoyl-phosphate:L-aspartate carbamoyltransferase (MNXR856_i), EC 2.1.3.2
   H(+) + N-carbamoyl-L-aspartate(2-) + phosphate <-> carbamoyl phosphate(2-) + L-aspartate(1-)  (intracellular)
   Genes: Bcen_0385 or Bcen_3560 or MetaCyc_GHKX_3635_MONOMER or MetaCyc_GHKX_392_MONOMER

25. hydrogen-carbonate:L-glutamine amido-ligase (ADP-forming, carbamate-phosphorylating) (MNXR33037_i), EC 6.3.5.5
   H2O + 2 ATP + L-glutamine zwitterion + bicarbonate <-> 2 H(+) + carbamoyl phosphate(2-) + 2 ADP + L-glutamate + phosphate  (intracellular)
   Genes: Bcen_0809 or Bcen_0811 or MetaCyc_GHKX_3204_MONOMER or MetaCyc_GHKX_832_MONOMER or MetaCyc_GHKX_834_MONOMER

26. UTP:L-glutamine amido-ligase (ADP-forming) (MNXR32700_i), EC 6.3.4.2
   2 H(+) + CTP(3-) + ADP + L-glutamate + phosphate <-> UTP (3-) + H2O + ATP + L-glutamine zwitterion  (intracellular)
   Genes: Bcen_5968 or MetaCyc_GHKX_6054_MONOMER

27. UTP:RNA uridylyltransferase (MNXR59158_i), EC 2.7.7.48, 2.7.7.52, 2.7.7.6
   diphosphate(3-) + A 3'-phosphopolynucleotide <-> UTP (3-) + A 3'-phosphopolynucleotide  (intracellular)
   Genes: Bcen_0521 or Bcen_2733 or Bcen_2766 or Bcen_2767

28. polyribonucleotide:phosphate uridylyltransferase (MNXR59153_i), EC 2.7.7.8
   UDP + A 3'-phosphopolynucleotide <-> A 3'-phosphopolynucleotide + phosphate  (intracellular)
   Genes: Bcen_1641

29. CTP:RNA cytidylyltransferase (DNA-directed) (MNXR59157_i), EC 2.7.7.48, 2.7.7.6
   A 3'-phosphopolynucleotide + CTP(3-) <-> diphosphate(3-) + A 3'-phosphopolynucleotide  (intracellular)
   Genes: Bcen_0521 or Bcen_2733 or Bcen_2766 or Bcen_2767

30. polyribonucleotide:phosphate cytidylyltransferase (MNXR59155_i), EC 2.7.7.8
   CDP + A 3'-phosphopolynucleotide <-> A 3'-phosphopolynucleotide + phosphate  (intracellular)
   Genes: Bcen_1641

31. Deoxycytidine triphosphate:DNA deoxynucleotidyltransferase (DNA-directed) (MNXR14584_i), EC 2.7.7.7
   diphosphate(3-) + DNA <-> dCTP(3-) + DNA  (intracellular)
   Genes: Bcen_0173 or Bcen_0528 or Bcen_0803 or Bcen_1701 or Bcen_1854 or Bcen_2554 or Bcen_4493 or Bcen_6094 or Bcen_6187 or Bcen_6252

32. ATP:dCDP phosphotransferase (MNXR55764_i), EC 2.7.4.6
   H(+) + ATP + dCDP <-> dCTP(3-) + ADP  (intracellular)
   Genes: Bcen_6264 or MetaCyc_GHKX_6362_MONOMER

33. deoxythymidine triphosphate:DNA deoxynucleotidyltransferase (DNA-directed) (MNXR14585_i), EC 2.7.7.7
   diphosphate(3-) + DNA <-> dTTP(3-) + DNA  (intracellular)
   Genes: Bcen_0173 or Bcen_0528 or Bcen_0803 or Bcen_1701 or Bcen_1854 or Bcen_2554 or Bcen_4493 or Bcen_6094 or Bcen_6187 or Bcen_6252

34. ATP:dTDP phosphotransferase (MNXR55761_i), EC 2.7.4.6
   H(+) + dTDP + ATP <-> dTTP(3-) + ADP  (intracellular)
   Genes: Bcen_6264 or MetaCyc_GHKX_6362_MONOMER

35. Uridine triphosphate pyrophosphohydrolase (MNXR3903_i), EC 3.1.3.31, 3.1.4.1, 3.6.1.19, 3.6.1.23, 3.6.1.8, 3.6.1.9
   H(+) + diphosphate(3-) + UMP(2-) <-> UTP (3-) + H2O  (intracellular)
   Genes: Bcen_0517

36. ATP:UDP phosphotransferase (MNXR55759_i), EC 2.7.4.6
   H(+) + UDP + ATP <-> UTP (3-) + ADP  (intracellular)
   Genes: Bcen_6264 or MetaCyc_GHKX_6362_MONOMER

37. (S)-dihydroorotate:fumarate oxidoreductase (MNXR9364_i), EC 1.3.98.1
   orotate + succinate(2-) <-> (S)-dihydroorotate + fumarate(2-)  (intracellular)
   Genes: Bcen_1074 or MetaCyc_GHKX_1104_MONOMER

38. (S)-dihydroorotate:quinone oxidoreductase (MNXR59294_i), EC 1.3.5.2
   orotate + a quinol <-> a quinone + (S)-dihydroorotate  (intracellular)
   Genes: Bcen_1074

39. 5,6-Dihydrothymine:NAD+ oxidoreductase (MNXR9422_i), EC 1.3.1.1
   H(+) + NADH(2-) + thymine <-> 5,6-dihydrothymine + NAD(+)  (intracellular)
   Genes: MetaCyc_GHKX_1630_MONOMER

40. 5,6-Dihydrothymine amidohydrolase (MNXR55230_i), EC 3.5.2.2
   H2O + 5,6-dihydrothymine <-> H(+) + 3-ureido-isobutyrate  (intracellular)
   Genes: Bcen_1593 or Bcen_6385 or MetaCyc_GHKX_6483_MONOMER or MetaCyc_GHKX_1628_MONOMER

41. 5,6-Dihydrothymine:NADP+ oxidoreductase (MNXR1811_i), EC 1.3.1.2
   H(+) + thymine + NADPH <-> NADP(+) + 5,6-dihydrothymine  (intracellular)
   Genes: MetaCyc_GHKX_1630_MONOMER

42. NADPH:oxidized-thioredoxin oxidoreductase (MNXR5117_i), EC 1.6.4.5, 1.8.1.9
   H(+) + thioredoxin disulfide + NADPH <-> thioredoxin + NADP(+)  (intracellular)
   Genes: Bcen_0495 or Bcen_1469 or Bcen_3172 or MetaCyc_GHKX_3246_MONOMER

43. 3-hydroxypropionate:NADP+ oxidoreductase (MNXR8993_i), EC 1.1.1.-, 1.1.1.298
   H(+) + 3-oxopropanoate + NADPH <-> NADP(+) + 3-hydroxypropanoate  (intracellular)
   Genes: Bcen_0322 or MetaCyc_GHKX_329_MONOMER

44. 2'-Deoxyuridine 5'-diphosphate:oxidized-thioredoxin 2'-oxidoreductase (MNXR55892_i), EC 1.17.4.1
   thioredoxin + UDP <-> thioredoxin disulfide + H2O + dUDP  (intracellular)
   Genes: Bcen_0112 or Bcen_0113 or MetaCyc_GHKX_117_MONOMER or MetaCyc_GHKX_118_MONOMER

45. ATP:dUDP phosphotransferase (MNXR55763_i), EC 2.7.4.6
   H(+) + ATP + dUDP <-> dUTP(3-) + ADP  (intracellular)
   Genes: Bcen_6264

46. 2'-Deoxycytidine diphosphate:oxidized-thioredoxin 2'-oxidoreductase (MNXR55890_i), EC 1.17.4.1
   thioredoxin + CDP <-> thioredoxin disulfide + H2O + dCDP  (intracellular)
   Genes: Bcen_0112 or Bcen_0113

47. ATP:dCMP phosphotransferase (MNXR55188_i), EC 2.7.4.14, 2.7.4.25, 2.7.4.-
   dCDP + ADP <-> dCMP(2-) + ATP  (intracellular)
   Genes: Bcen_0567 or MetaCyc_GHKX_583_MONOMER

48. 2'-Deoxycytidine 5'-monophosphate phosphohydrolase (MNXR3876_i), EC 3.1.3.-, 3.1.3.5
   H2O + dCMP(2-) <-> 2'-deoxycytidine + phosphate  (intracellular)
   Genes: Bcen_4813 or Bcen_6256

49. Deoxycytidine aminohydrolase (MNXR1478_i), EC 3.5.4.14, 3.5.4.5
   H(+) + H2O + 2'-deoxycytidine <-> NH4(+) + 2'-deoxyuridine  (intracellular)
   Genes: Bcen_1590

50. 5-Methylcytosine aminohydrolase (MNXR9867_i), EC 3.5.4.1
   H(+) + H2O + 5-methylcytosine <-> NH4(+) + thymine  (intracellular)
   Genes: Bcen_4038 or Bcen_5235 or Bcen_5236

51. R09983 (MNXR19160_i), EC 3.5.1.-
   H(+) + H2O + (Z)-3-aminoacrylate <-> NH4(+) + 3-oxopropanoate  (intracellular)

52. dCDP nucleotidohydrolase (MNXR55753_i), EC 3.6.1.12, 3.6.1.15, 3.6.1.19, 3.6.1.6, 3.6.1.9
   H2O + dCDP <-> H(+) + dCMP(2-) + phosphate  (intracellular)
   Genes: Bcen_0567

53. R09981 (MNXR19158_i)
   H2O + (Z)-3-ureidoacrylate + NAD(+) <-> NADH(2-) + (Z)-3-ureidoacrylate peracid  (intracellular)

54. (Z)-3-ureidoacrylate-peracid amidohydrolase (MNXR19130_i), EC 3.5.1.-, 3.5.1.110
   H2O + (Z)-3-ureidoacrylate peracid <-> H(+) + (Z)-3-aminoperacrylic acid + carbamate  (intracellular)

55. uracil hydro-lyase (adding D-ribose 5-phosphate;pseudouridine-5'-phosphate-forming) (MNXR56054_i), EC 3.2.-.-, 4.2.1.70
   H2O + pseudouridine 5'-phosphate(2-) <-> uracil + D-ribose 5-phosphate  (intracellular)
   Genes: MetaCyc_GHKX_6384_MONOMER or MetaCyc_GHKX_1049_MONOMER

56. Uridine:phosphate alpha-D-ribosyltransferase (MNXR4548_i), EC 2.4.2.2, 2.4.2.3
   uridine + phosphate <-> uracil + alpha-D-ribose 1-phosphate(2-)  (intracellular)

57. ATP:thymidine 5'-phosphotransferase (MNXR5091_i), EC 2.7.1.21
   H(+) + dTMP + ADP <-> ATP + thymidine  (intracellular)

58. Uridine 5'-monophosphate phosphohydrolase (MNXR3875_i), EC 3.1.3.1, 3.1.3.2, 3.1.3.25, 3.1.3.31, 3.1.3.5, 3.1.4.16
   H2O + UMP(2-) <-> uridine + phosphate  (intracellular)
   Genes: Bcen_4813 or Bcen_6256

59. GTP:uridine 5'-phosphotransferase (MNXR56043_i), EC 2.7.1.48
   H(+) + uridine + GTP <-> H(+) + GDP(2-) + UMP(2-)  (intracellular)

60. GTP:cytidine 5'-phosphotransferase (MNXR55181_i), EC 2.7.1.-, 2.7.1.48
   H(+) + cytidine + GTP <-> H(+) + GDP(2-) + CMP  (intracellular)

61. ATP:uridine 5'-phosphotransferase (MNXR5306_i), EC 2.7.1.48
   H(+) + ADP + UMP(2-) <-> uridine + ATP  (intracellular)

62. Cytidine-5'-monophosphate phosphohydrolase (MNXR3877_i), EC 3.1.3.1, 3.1.3.2, 3.1.3.5
   H2O + CMP <-> cytidine + phosphate  (intracellular)
   Genes: Bcen_4813 or Bcen_6256

63. ATP:cytidine 5'-phosphotransferase (MNXR1376_i), EC 2.7.1.-, 2.7.1.48, 2.7.1.76
   H(+) + CMP + ADP <-> ATP + cytidine  (intracellular)

64. 2',3'-Cyclic UMP 3'-nucleotidohydrolase (MNXR34_i), EC 3.1.4.16
   H2O + 2',3'-cyclic UMP <-> H(+) + 3'-UMP  (intracellular)
   Genes: Bcen_2287

65. 2',3'-Cyclic CMP 3'-nucleotidohydrolase (MNXR35_i), EC 3.1.4.16
   H2O + 2',3'-cyclic CMP <-> H(+) + 3'-CMP  (intracellular)
   Genes: Bcen_2287

66. ATP:pseudouridine 5'-phosphotransferase (MNXR8046_i), EC 2.7.1.83
   H(+) + pseudouridine 5'-phosphate(2-) + ADP <-> ATP + pseudouridine  (intracellular)

67. ATP:CDP phosphotransferase (MNXR55760_i), EC 2.7.4.3, 2.7.4.6
   H(+) + CDP + ATP <-> CTP(3-) + ADP  (intracellular)
   Genes: Bcen_6264 or MetaCyc_GHKX_6362_MONOMER

68. CTP phosphohydrolase (MNXR55788_i), EC 3.1.3.2, 3.1.3.8, 3.1.4.16, 3.1.4.37, 3.6.1.15, 3.6.1.28, 3.6.1.3, 3.6.1.5, 3.6.1.6, 3.6.1.9, 3.6.3.44, 3.6.4.1, 3.6.4.12, 3.6.4.13, 3.6.4.2, 3.6.4.8, 3.6.4.9
   H2O + CTP(3-) <-> H(+) + CDP + phosphate  (intracellular)

69. ATP:CMP phosphotransferase (MNXR55182_i), EC 2.7.4.14, 2.7.4.25, 2.7.4.3
   CDP + ADP <-> ATP + CMP  (intracellular)
   Genes: Bcen_0567 or MetaCyc_GHKX_583_MONOMER